Alternate Carbon Metabolism in an organism or community that the file does not name
Subsystem of draft (petemeng/metagenomics-best-practices), a genome-scale metabolic model of an organism or community that the file does not name. It holds 8 reactions and 7 genes.
The model file names no subsystems; reactions are grouped by the subsystem or pathway that their identifiers have in BiGG, VMH, KEGG or MetaCyc, so a group may be only a fragment of its pathway.

reaction | equation | compartment | EC | gene rule | PMID
Hydroxypyruvate isomerase | Hydroxypyruvate <-> 2-Hydroxy-3-oxopropanoate | cytosol | 5.3.1.22 | SGB_010__k141_3193_11 | -
Phosphoglucomutase | D-Glucose 1-phosphate <-> D-Glucose 6-phosphate | cytosol | 5.4.2.2, 5.4.2.5, 5.4.2.8 | SGB_010__k141_7626_91 | -
Phosphomannomutase | D-Mannose 1-phosphate <-> D-Mannose 6-phosphate | cytosol | 5.4.2.8 | SGB_010__k141_7626_91 | -
Mannose-6-phosphate isomerase | D-Mannose 6-phosphate <-> D-Fructose 6-phosphate | cytosol | 5.3.1.8 | SGB_010__k141_731_6 | -
Phosphopentomutase | Alpha-D-Ribose 1-phosphate <-> Alpha-D-Ribose 5-phosphate | cytosol | 5.4.2.2, 5.4.2.7 | SGB_010__k141_7626_91 | -
Ribokinase | ATP + D-Ribose -> ADP + H+ + Alpha-D-Ribose 5-phosphate | cytosol | 2.7.1.15 | SGB_010__k141_7626_98 | -
UDPglucose 4-epimerase | UDPglucose <-> UDPgalactose | cytosol | 5.1.3.2 | SGB_010__k141_21780_43 or SGB_010__k141_2938_3 | -
Xylose isomerase | D-Glucose <-> D-Fructose | cytosol | 5.3.1.5 | SGB_010__k141_731_10 | -